Cardiolipin Biosynthesis CL(15:0/i-16:0/i-24:0/a-25:0) (SMP0301174)

Organism: Mus musculus
Category: Metabolite Pathway / Metabolic

Reactions among these elements
1. Dihydroxyacetone phosphate + NADH => Glycerol 3-phosphate + NAD; catalyst: Glycerol-3-phosphate dehydrogenase [NAD(+)], cytoplasmic (Gpd1)
2. CDP-DG(15:0/15:0) + Glycerol 3-phosphate => PGP(15:0/15:0) + Cytidine monophosphate; catalyst: CDP-diacylglycerol--glycerol-3-phosphate 3-phosphatidyltransferase, mitochondrial

Proteins
Glycerol-3-phosphate dehydrogenase [NAD(+)], cytoplasmic (Gpd1, P13707); Glycerol-3-phosphate dehydrogenase [NAD(+)], cytoplasmic (Gpd1, Q5DTS5); 1-Acyl-sn-glycerol-3-phosphate acyltransferase epsilon (Agpat5, Q9D1E8); 1-acyl-sn-glycerol-3-phosphate acyltransferase epsilon (Agpat5, Q8CGN6); Phosphatidate cytidylyltransferase 2 (Cds2, Q99L43); Phosphatidate cytidylyltransferase 2 (Cds2, Q6NSU1); CDP-diacylglycerol--glycerol-3-phosphate 3-phosphatidyltransferase, mitochondrial (Pgs1, Q8BHF7); CDP-diacylglycerol--glycerol-3-phosphate 3-phosphatidyltransferase, mitochondrial (Pgs1, Q8R4R7); Phosphatidylglycerophosphatase and protein-tyrosine phosphatase 1 (Ptpmt1, Q66GT5); Phosphatidylglycerophosphatase and protein-tyrosine phosphatase 1 (Ptpmt1, Q9D622); Glycerol-3-phosphate acyltransferase; Cardiolipin synthase

Genes in the diagram
Gpam, Crls1

Metabolites
CDP-DG(15:0/15:0); Coenzyme A; Cytidine monophosphate; Cytidine triphosphate; Dihydroxyacetone phosphate; Glycerol 3-phosphate; Hydrogen Ion; LysoPA(15:0/0:0); NAD; NADH; Oleoyl-CoA; PA(15:0/15:0); PG(16:0/16:0); PGP(15:0/15:0); Phosphate; Pyrophosphate; Tetradecanoyl-CoA ; Water

Summary
Cardiolipin (CL) is an important component of the inner mitochondrial membrane where it constitutes about 20% of the total lipid composition. It is essential for the optimal function of numerous enzymes that are involved in mitochondrial energy metabolism (Wikipedia). Cardiolipin biosynthesis occurs mainly in the mitochondria, but there also exists an alternative synthesis route for CDP-diacylglycerol that takes place in the endoplasmic reticulum. This second route may supplement this pathway. All membrane-localized enzymes are coloured dark green in the image. First, dihydroxyacetone phosphate (or glycerone phosphate) from glycolysis is used by the cytosolic enzyme glycerol-3-phosphate dehydrogenase [NAD(+)] to synthesize sn-glycerol 3-phosphate. Second, the mitochondrial outer membrane enzyme glycerol-3-phosphate acyltransferase esterifies an acyl-group to the sn-1 position of sn-glycerol 3-phosphate to form 1-acyl-sn-glycerol 3-phosphate (lysophosphatidic acid or LPA). Third, the enzyme 1-acyl-sn-glycerol-3-phosphate acyltransferase converts LPA into phosphatidic acid (PA or 1,2-diacyl-sn-glycerol 3-phosphate) by esterifying an acyl-group to the sn-2 position of the glycerol backbone. PA is then transferred to the inner mitochondrial membrane to continue cardiolipin synthesis. Fourth, magnesium-dependent phosphatidate cytidylyltransferase catalyzes the conversion of PA into CDP-diacylglycerol. Fifth, CDP-diacylglycerol--glycerol-3-phosphate 3-phosphatidyltransferase synthesizes phosphatidylglycerophosphate (PGP). Sixth, phosphatidylglycerophosphatase and protein-tyrosine phosphatase dephosphorylates PGP to form phosphatidylglycerol (PG). Last, cardiolipin synthase catalyzes the synthesis of cardiolipin by transferring a phosphatidyl group from a second CDP-diacylglycerol to PG. It requires a divalent metal cation cofactor.

References
PMID 3027100, PMID 3755721, PMID 3015943, PMID 1721057, PMID 16682971, PMID 16141072